One subsystem of 1496.3127.PATRIC.KEGGprot.bhi (csbl/cdifficile_diet_interactions), a genome-scale metabolic model of an organism or community that the file does not name: 5 reactions and 6 genes.
The model file names no subsystems; reactions are grouped by the subsystem or pathway that their identifiers have in BiGG, VMH, KEGG or MetaCyc, so a group may be only a fragment of its pathway.
Gene identifiers with a prefix, such as now:GBF35_11770, appear to be sequence matches in KEGG and can belong to other species.

- H2O + (R)-Prunasin <-> Mandelonitrile + ALPHA-D-GLUCOSE in the cytosol. (R)-Prunasin beta-D-glucohydrolase (EC 3.2.1.118), encoded by now:GBF35_11770 or noa:BKM31_32915.
- (R)-Prunasin + ALPHA-D-GLUCOSE <-> (R)-Amygdalin + H2O in the cytosol. amygdalin beta-glucosidase (EC 3.2.1.117), encoded by now:GBF35_11770 or noa:BKM31_32915.
- L-3-Cyanoalanine + L-Glutamate <-> gamma-Glutamyl-beta-cyanoalanine + H2O in the cytosol. (5-Glutamyl)-peptide:amino-acid 5-glutamyltransferase (EC 2.3.2.2), encoded by hpaz:K756_11830 or cdf:CD630_15340.
- alpha-Aminopropiononitrile + 2 H2O + H+ <-> NH3 + D-Alanine in the cytosol. alpha-Aminopropiononitrile aminohydrolase (EC 3.5.5.1), encoded by lrs:PX52LOC_04805 or cdc:CD196_2686.
- 4-Amino-4-cyanobutanoic acid + 2 H2O <-> NH3 + D-Glutamate in the cytosol. gamma-Amino-gamma-cyanobutanoate aminohydrolase (EC 3.5.5.1), encoded by lrs:PX52LOC_04805 or cdc:CD196_2686.

Subsystem: Cyanoamino acid metabolism